1208 (emmaatlls/git_repository_emma): Butanoate metabolism
Organism: an organism or community that the file does not name
12 reactions and 13 genes.
The model file names no subsystems; reactions are grouped by the subsystem or pathway that their identifiers have in BiGG, VMH, KEGG or MetaCyc, so a group may be only a fragment of its pathway.

- (R)-3-Hydroxybutanoate + NAD+ <=> Acetoacetate + H+ + NADH in the cytosol. 3-HYDROXYBUTYRATE-DEHYDROGENASE-RXN (EC 1.1.1.30), encoded by GJPKOK_03714. Rhea 20521, 20522; KEGG R01361; MetaNetX MNXR96232.
- Butanoyl-CoA + H+ + NADH => Butanal + CoA + NAD+ in the cytosol. Butyryl-coA reductase (NADH) (EC 1.2.1.10, 1.2.1.57, 1.2.1.87), no gene assigned. Rhea 22968, 22969; KEGG R01172; MetaNetX MNXR96320.
- R R 2 3 Butanediol + NAD+ <=> R Acetoin + H+ + NADH in the cytosol. R R  butanediol dehydrogenase (EC 1.1.1.4), encoded by GJPKOK_03055 or GJPKOK_03491. MetaNetX MNXR96327.
- R Acetoin + NAD+ => Diacetyl + H+ + NADH in the cytosol. Acetoin dehydrogenase (EC 1.1.1.303), encoded by GJPKOK_00810 or GJPKOK_00877 or GJPKOK_01868. Rhea 22900, 22901; KEGG R02855; MetaNetX MNXR95419.
- Diacetyl + NADH + H+ => R Acetoin + NAD+ in the cytosol. ACTD_1, encoded by GJPKOK_00625.
- R Acetoin + NADP+ => Diacetyl + H+ + NADPH in the cytosol. Acetoin dehydrogenase, encoded by GJPKOK_00810 or GJPKOK_01868. KEGG R02856; MetaNetX MNXR95421.
- Diacetyl + NADH + H+ => S-acetoin + NAD+ in the cytosol. SAOR, encoded by GJPKOK_00625.
- Acetaldehyde + Acetyl-CoA + H+ + NADH <=> S-acetoin + CoA + NAD+ in the cytosol. AAAN, encoded by GJPKOK_03136 and GJPKOK_03137.
- Acetoacetyl-CoA + H+ + NADPH <=> (S)-3-Hydroxybutanoyl-CoA + NADP+ in the cytosol. 3-Hydroxybutanoyl-CoA:NADP+ oxidoreductase (EC 1.1.1.157, 1.1.1.35), encoded by GJPKOK_00629. Rhea 16197, 16198; KEGG R01976; MetaNetX MNXR100565.
- CO2 + H2O <=> H+ + Bicarbonate in the cytosol. HCO3 equilibration reaction (EC 4.2.1.1), encoded by GJPKOK_02872 (can also be spontaneous). Rhea 10748, 10749; KEGG R00132, R10092; MetaNetX MNXR100482.
- Hydroxymethylglutaryl CoA => Acetoacetate + Acetyl-CoA in the cytosol. HMGL_2, encoded by GJPKOK_00912 or GJPKOK_02358.
- 4 H+ + Vinylacetyl-CoA <=> Crotonyl-CoA in the cytosol. VACOAI_2, no gene assigned.